Pathway: Porphyrin metabolism - Tissierella sp. Yu-01
KEGG pathway tis00860
Organism: Tissierella sp. Yu-01 (Prokaryotes > Bacteria > other Bacillota > Tissierella)
The steps and any description are KEGG's general ones. This genome's genes are matched to them by orthology.
Class: Metabolism > Metabolism of cofactors and vitamins

Porphyrins are a group of chemical compounds with the backbone ring structure consisting of four linked pyrrole units. Metal complexes of porphyrins, as well as those of corrinoids with the one-carbon shorter ring structure, play important biological roles. They include iron-containing heme, magnesium-containing chlorophyll, nickel-containing coenzyme F430 and cobalt-containing cobamide (such as vitamin B12 coenzyme) as shown in this map.

Cobalamin biosynthesis, cobyrinate a,c-diamide => cobalamin (module M00122, complete in this genome)
Step 1: Cob(II)yrinate a,c diamide => Adenosyl cobyrinate a,c diamide. 2 ATP + 2 Cob(II)yrinate a,c diamide + [Reduced NADPH---hemoprotein reductase] <=> 2 Triphosphate + 2 Adenosyl cobyrinate a,c diamide + [Oxidized NADPH---hemoprotein reductase] (R12184, EC 2.5.1.17). Catalysed by cob(I)alamin adenosyltransferase: P3962_08395; cob(I)alamin adenosyltransferase: cobO (P3962_08470).
Step 2: Adenosyl cobyrinate a,c diamide => Adenosyl cobyrinate hexaamide. Adenosyl cobyrinate a,c diamide + 4 L-Glutamine + 4 ATP + 4 H2O <=> Adenosyl cobyrinate hexaamide + 4 L-Glutamate + 4 Orthophosphate + 4 ADP (R05225, EC 6.3.5.10). Catalysed by adenosylcobyric acid synthase: P3962_06890.
Step 3: Adenosyl cobyrinate hexaamide => Adenosyl cobinamide. ATP + Adenosyl cobyrinate hexaamide + (R)-1-Aminopropan-2-ol <=> ADP + Orthophosphate + Adenosyl cobinamide (R07302, EC 6.3.1.10). Catalysed by adenosylcobinamide-phosphate synthase: cbiB (P3962_06885).
Step 4: Adenosyl cobinamide => Adenosyl cobinamide phosphate. Adenosyl cobinamide + ATP <=> Adenosyl cobinamide phosphate + ADP (R05221, EC 2.7.1.156). Catalysed by adenosylcobinamide kinase / adenosylcobinamide-phosphate guanylyltransferase: cobU (P3962_05495). Alternatively: Adenosyl cobinamide + GTP <=> Adenosyl cobinamide phosphate + GDP (R06558, EC 2.7.1.156). Catalysed by adenosylcobinamide kinase / adenosylcobinamide-phosphate guanylyltransferase: cobU.
* Alternative to steps 3-4: Adenosyl cobyrinate hexaamide => Adenosyl cobinamide phosphate. Adenosyl cobyrinate hexaamide + D-1-Aminopropan-2-ol O-phosphate + ATP <=> Adenosyl cobinamide phosphate + ADP + Orthophosphate (R06529, EC 6.3.1.10). Catalysed by adenosylcobinamide-phosphate synthase: cbiB.
Step 5: Adenosyl cobinamide phosphate => Adenosine-GDP-cobinamide. Adenosyl cobinamide phosphate + GTP <=> Adenosine-GDP-cobinamide + Diphosphate (R05222, EC 2.7.7.62). Catalysed by adenosylcobinamide kinase / adenosylcobinamide-phosphate guanylyltransferase: cobU.
Step 6: New starting compound: Dimethylbenzimidazole => N1-(5-Phospho-alpha-D-ribosyl)-5,6-dimethylbenzimidazole. Nicotinate D-ribonucleotide + Dimethylbenzimidazole <=> Nicotinate + N1-(5-Phospho-alpha-D-ribosyl)-5,6-dimethylbenzimidazole + H+ (R04148, EC 2.4.2.21). Catalysed by nicotinate-nucleotide--dimethylbenzimidazole phosphoribosyltransferase: cobT (P3962_09650).
Step 7: N1-(5-Phospho-alpha-D-ribosyl)-5,6-dimethylbenzimidazole => alpha-Ribazole. N1-(5-Phospho-alpha-D-ribosyl)-5,6-dimethylbenzimidazole + H2O <=> alpha-Ribazole + Orthophosphate (R04594, EC 3.1.3.73). Catalysed by alpha-ribazole phosphatase: P3962_05485.
Step 8: Adenosine-GDP-cobinamide + alpha-Ribazole => Cobamide coenzyme. Cobamide coenzyme + GMP <=> Adenosine-GDP-cobinamide + alpha-Ribazole (R05223, EC 2.7.8.26). Catalysed by adenosylcobinamide-GDP ribazoletransferase: cobS (P3962_05490).

Cobalamin biosynthesis, anaerobic, uroporphyrinogen III => sirohydrochlorin => cobyrinate a,c-diamide (module M00924, partly present)
Step 1: Uroporphyrinogen III => Precorrin 2. Reaction R03194. No gene is listed for this step.
Step 2: Precorrin 2 => Sirohydrochlorin. Reaction R03947. No gene is listed for this step.
Step 3: Sirohydrochlorin => Cobalt-sirohydrochlorin. Sirohydrochlorin + Cobalt ion <=> Cobalt-sirohydrochlorin + 2 H+ (R05807, EC 4.99.1.3). Catalysed by sirohydrochlorin cobaltochelatase: P3962_06835.
Step 4: Cobalt-sirohydrochlorin => Cobalt-factor III. Cobalt-sirohydrochlorin + S-Adenosyl-L-methionine <=> Cobalt-factor III + S-Adenosyl-L-homocysteine (R05808, EC 2.1.1.151). Catalysed by precorrin-2/cobalt-factor-2 C20-methyltransferase: P3962_06880.
Step 5: Cobalt-factor III => Cobalt-precorrin 4. S-Adenosyl-L-methionine + Cobalt-factor III + Reduced acceptor <=> S-Adenosyl-L-homocysteine + Cobalt-precorrin 4 + Acceptor (R11580, EC 2.1.1.272). Catalysed by precorrin-3B C17-methyltransferase / cobalt-factor III methyltransferase: cobJ (P3962_06800).
Step 6: Cobalt-precorrin 4 => Cobalt-precorrin 5A. Cobalt-precorrin 4 + S-Adenosyl-L-methionine <=> Cobalt-precorrin 5A + S-Adenosyl-L-homocysteine (R05810, EC 2.1.1.271). Catalysed by precorrin-4/cobalt-precorrin-4 C11-methyltransferase: cobM (P3962_06810).
Step 7: Cobalt-precorrin 5A => Cobalt-precorrin 5B. Cobalt-precorrin 5A + H2O <=> Cobalt-precorrin 5B + Acetaldehyde (R07772, EC 3.7.1.12). Catalysed by cobalt-precorrin 5A hydrolase: cbiG (P3962_06805).
Step 8: Cobalt-precorrin 5B => Cobalt-precorrin 6. Cobalt-precorrin 5B + S-Adenosyl-L-methionine <=> Cobalt-precorrin 6 + S-Adenosyl-L-homocysteine (R07773, EC 2.1.1.195). Catalysed by cobalt-precorrin-5B (C1)-methyltransferase: cbiD (P3962_06825).
Step 9: Cobalt-precorrin 6 => Cobalt-dihydro-precorrin 6. Cobalt-precorrin 6 + NADH + H+ <=> Cobalt-dihydro-precorrin 6 + NAD+ (R05812, EC 1.3.1.106). Catalysed by precorrin-6A/cobalt-precorrin-6A reductase: cobK (P3962_06795).
Step 10: Cobalt-dihydro-precorrin 6 => Cobalt-precorrin 7. Cobalt-dihydro-precorrin 6 + S-Adenosyl-L-methionine <=> Cobalt-precorrin 7 + S-Adenosyl-L-homocysteine + CO2 (R07774, EC 2.1.1.196). Catalysed by cobalt-precorrin-6B (C15)-methyltransferase: cbiT (P3962_06815).
Step 11: Cobalt-precorrin 7 => Cobalt-precorrin 8. Cobalt-precorrin 7 + S-Adenosyl-L-methionine <=> Cobalt-precorrin 8 + S-Adenosyl-L-homocysteine (R07775, EC 2.1.1.289). Catalysed by cobalt-precorrin-7 (C5)-methyltransferase: cbiE (P3962_06820).
Step 12: Cobalt-precorrin 8 <=> Cobyrinate (R05814, EC 5.4.99.60). Catalysed by precorrin-8X/cobalt-precorrin-8 methylmutase: P3962_06830.
Step 13: Cobyrinate => Cob(II)yrinate a,c diamide. Reaction R05815. No gene is listed for this step.

Further reactions
* Precorrin 2 => Precorrin 3A. S-Adenosyl-L-methionine + Precorrin 2 <=> S-Adenosyl-L-homocysteine + Precorrin 3A + H+ (R03948, EC 2.1.1.130). Catalysed by precorrin-2/cobalt-factor-2 C20-methyltransferase: P3962_06880.
* Precorrin 3B => Precorrin 4. S-Adenosyl-L-methionine + Precorrin 3B <=> S-Adenosyl-L-homocysteine + Precorrin 4 (R05180, EC 2.1.1.131). Catalysed by precorrin-3B C17-methyltransferase / cobalt-factor III methyltransferase: cobJ.
* Precorrin 4 => Precorrin 5. S-Adenosyl-L-methionine + Precorrin 4 <=> S-Adenosyl-L-homocysteine + Precorrin 5 (R05181, EC 2.1.1.133). Catalysed by precorrin-4/cobalt-precorrin-4 C11-methyltransferase: cobM.
* Precorrin 6X => Precorrin 6Y. Precorrin 6Y + NADP+ <=> Precorrin 6X + NADPH + H+ (R05150, EC 1.3.1.54). Catalysed by precorrin-6A/cobalt-precorrin-6A reductase: cobK.
* Precorrin 8X <=> Hydrogenobyrinate (R05177, EC 5.4.99.61). Catalysed by precorrin-8X/cobalt-precorrin-8 methylmutase: P3962_06830.
* Protoporphyrinogen IX => Protoporphyrin. Protoporphyrinogen IX + 3 Quinone <=> Protoporphyrin + 3 Hydroquinone (R09489, EC 1.3.5.3). Catalysed by menaquinone-dependent protoporphyrinogen oxidase: P3962_01940.
* Fe-coproporphyrin III => Heme. Fe-coproporphyrin III + 2 S-Adenosyl-L-methionine <=> Heme + 2 CO2 + 2 5'-Deoxyadenosine + 2 L-Methionine (R12002, EC 1.3.98.6). Catalysed by AdoMet-dependent heme synthase: P3962_01965.
* Cob(I)yrinate a,c diamide => Adenosyl cobyrinate a,c diamide. Cob(I)yrinate a,c diamide + ATP <=> Adenosyl cobyrinate a,c diamide + Triphosphate (R05220, EC 2.5.1.17). Catalysed by cob(I)alamin adenosyltransferase: P3962_08395; cob(I)alamin adenosyltransferase: cobO.
* Cob(I)alamin => Cobamide coenzyme. ATP + Cob(I)alamin <=> Triphosphate + Cobamide coenzyme (R01492, EC 2.5.1.17). Catalysed by cob(I)alamin adenosyltransferase: P3962_08395; cob(I)alamin adenosyltransferase: cobO.
* L-Threonine O-3-phosphate => D-1-Aminopropan-2-ol O-phosphate. L-Threonine O-3-phosphate <=> D-1-Aminopropan-2-ol O-phosphate + CO2 (R06530, EC 4.1.1.81). Catalysed by threonine-phosphate decarboxylase: P3962_06860.
* Cobinamide => Adenosyl cobinamide. ATP + Cobinamide <=> Triphosphate + Adenosyl cobinamide (R07268, EC 2.5.1.17). Catalysed by cob(I)alamin adenosyltransferase: P3962_08395; cob(I)alamin adenosyltransferase: cobO.

Modules complete in this genome
* Cobalamin biosynthesis, cobyrinate a,c-diamide => cobalamin (M00122)
